# Carbon metabolism - Vibrio parahaemolyticus BB22OP
KEGG pathway vpb01200
Organism: Vibrio parahaemolyticus BB22OP (Prokaryotes > Bacteria > other Gammaproteobacteria > Vibrio)
Projected from a reference pathway through KEGG orthologs, so not all of it need apply to this organism.
Class: Pathway map

[Pentose phosphate pathway (Pentose phosphate cycle) (module M00004, complete in this genome)]
1) beta-D-Glucose 6-phosphate => D-Glucono-1,5-lactone 6-phosphate. beta-D-Glucose 6-phosphate + NADP+ <=> D-Glucono-1,5-lactone 6-phosphate + NADPH + H+ (R02736, EC 1.1.1.363, 1.1.1.49). Catalysed by glucose-6-phosphate 1-dehydrogenase: VPBB_1570. Alternatively: beta-D-Glucose 6-phosphate + NAD+ <=> D-Glucono-1,5-lactone 6-phosphate + NADH + H+ (R10907, EC 1.1.1.363). Catalysed by glucose-6-phosphate 1-dehydrogenase: VPBB_1570.
2) D-Glucono-1,5-lactone 6-phosphate => 6-Phospho-D-gluconate. D-Glucono-1,5-lactone 6-phosphate + H2O <=> 6-Phospho-D-gluconate (R02035, EC 3.1.1.31). Catalysed by 6-phosphogluconolactonase: VPBB_1569.
3) 6-Phospho-D-gluconate => D-Ribulose 5-phosphate. 6-Phospho-D-gluconate + NADP+ <=> D-Ribulose 5-phosphate + CO2 + NADPH + H+ (R01528, EC 1.1.1.44). Catalysed by 6-phosphogluconate dehydrogenase: VPBB_1568. Alternatively: 6-Phospho-D-gluconate + NAD+ <=> D-Ribulose 5-phosphate + CO2 + NADH + H+ (R10221, EC 1.1.1.343). Catalysed by 6-phosphogluconate dehydrogenase: VPBB_1568.
4) D-Ribulose 5-phosphate <=> D-Xylulose 5-phosphate (R01529, EC 5.1.3.1). Catalysed by ribulose-phosphate 3-epimerase: VPBB_2599.
5) From the product of step 3: D-Ribulose 5-phosphate <=> D-Ribose 5-phosphate. D-Ribose 5-phosphate <=> D-Ribulose 5-phosphate (R01056, EC 5.3.1.6). Catalysed by ribose 5-phosphate isomerase A: VPBB_2412.
6) D-Ribose 5-phosphate + D-Xylulose 5-phosphate <=> Sedoheptulose 7-phosphate + D-Glyceraldehyde 3-phosphate. Sedoheptulose 7-phosphate + D-Glyceraldehyde 3-phosphate <=> D-Ribose 5-phosphate + D-Xylulose 5-phosphate (R01641, EC 2.2.1.1). Catalysed by transketolase: VPBB_2425, VPBB_A1082.
7) Sedoheptulose 7-phosphate + D-Glyceraldehyde 3-phosphate <=> D-Erythrose 4-phosphate + D-Fructose 6-phosphate (R08575, EC 2.2.1.2). Catalysed by transaldolase: VPBB_A1081.
8) D-Erythrose 4-phosphate + D-Xylulose 5-phosphate <=> D-Fructose 6-phosphate + D-Glyceraldehyde 3-phosphate. D-Fructose 6-phosphate + D-Glyceraldehyde 3-phosphate <=> D-Erythrose 4-phosphate + D-Xylulose 5-phosphate (R01067, EC 2.2.1.1). Catalysed by transketolase: VPBB_2425, VPBB_A1082.
9) D-Fructose 6-phosphate <=> alpha-D-Glucose 6-phosphate. alpha-D-Glucose 6-phosphate <=> D-Fructose 6-phosphate (R13199, EC 5.3.1.9). Catalysed by glucose-6-phosphate isomerase: VPBB_2589.
10) alpha-D-Glucose 6-phosphate <=> beta-D-Glucose 6-phosphate (R02739, EC 5.3.1.9). Catalysed by glucose-6-phosphate isomerase: VPBB_2589.

[Citrate cycle (TCA cycle, Krebs cycle) (module M00009, complete in this genome)]
1) Acetyl-CoA + Oxaloacetate <=> Citrate. Citrate + CoA <=> Acetyl-CoA + H2O + Oxaloacetate (R00351, EC 2.3.3.1, 2.3.3.5). Catalysed by citrate synthase: VPBB_0799; 2-methylcitrate synthase: VPBB_1507.
2) Citrate => Isocitrate. Citrate <=> cis-Aconitate + H2O (R01325, EC 4.2.1.3). Catalysed by aconitate hydratase 2 / 2-methylisocitrate dehydratase: VPBB_2321. Then: Isocitrate <=> cis-Aconitate + H2O (R01900, EC 4.2.1.3). Catalysed by aconitate hydratase 2 / 2-methylisocitrate dehydratase: VPBB_2321. Alternatively: Citrate <=> Isocitrate (R01324, EC 4.2.1.3). Catalysed by aconitate hydratase 2 / 2-methylisocitrate dehydratase: VPBB_2321.
3) Isocitrate => 2-Oxoglutarate. Isocitrate + NADP+ <=> Oxalosuccinate + NADPH + H+ (R01899, EC 1.1.1.42). Catalysed by isocitrate dehydrogenase: VPBB_0962. Then: Oxalosuccinate <=> 2-Oxoglutarate + CO2 (R00268, EC 1.1.1.42). Catalysed by isocitrate dehydrogenase: VPBB_0962. Alternatively: Isocitrate + NADP+ <=> 2-Oxoglutarate + CO2 + NADPH + H+ (R00267, EC 1.1.1.42). Catalysed by isocitrate dehydrogenase: VPBB_0962.
4) 2-Oxoglutarate + Enzyme N6-(lipoyl)lysine => [Dihydrolipoyllysine-residue succinyltransferase] S-succinyldihydrolipoyllysine. 2-Oxoglutarate + Thiamin diphosphate <=> 3-Carboxy-1-hydroxypropyl-ThPP + CO2 (R00621, EC 1.2.4.2). Catalysed by 2-oxoglutarate dehydrogenase E1 component: VPBB_0804. Then: 3-Carboxy-1-hydroxypropyl-ThPP + Enzyme N6-(lipoyl)lysine <=> [Dihydrolipoyllysine-residue succinyltransferase] S-succinyldihydrolipoyllysine + Thiamin diphosphate (R03316, EC 1.2.4.2). Catalysed by 2-oxoglutarate dehydrogenase E1 component: VPBB_0804. Alternatively: 2-Oxoglutarate + Enzyme N6-(lipoyl)lysine <=> [Dihydrolipoyllysine-residue succinyltransferase] S-succinyldihydrolipoyllysine + CO2 (R01700, EC 1.2.4.2). Catalysed by 2-oxoglutarate dehydrogenase E1 component: VPBB_0804.
5) [Dihydrolipoyllysine-residue succinyltransferase] S-succinyldihydrolipoyllysine => Succinyl-CoA + Enzyme N6-(dihydrolipoyl)lysine. Succinyl-CoA + Enzyme N6-(dihydrolipoyl)lysine <=> CoA + [Dihydrolipoyllysine-residue succinyltransferase] S-succinyldihydrolipoyllysine (R02570, EC 2.3.1.61). Catalysed by 2-oxoglutarate dehydrogenase E2 component (dihydrolipoamide succinyltransferase): VPBB_0805.
6) Enzyme N6-(dihydrolipoyl)lysine => Enzyme N6-(lipoyl)lysine. Enzyme N6-(dihydrolipoyl)lysine + NAD+ <=> Enzyme N6-(lipoyl)lysine + NADH + H+ (R07618, EC 1.8.1.4). Catalysed by dihydrolipoyl dehydrogenase: VPBB_2339.
7) Succinyl-CoA <=> Succinate. ATP + Succinate + CoA <=> ADP + Orthophosphate + Succinyl-CoA (R00405, EC 6.2.1.5). Catalysed by succinyl-CoA synthetase alpha subunit: VPBB_0807; succinyl-CoA synthetase beta subunit: VPBB_0806.
8) Succinate <=> Fumarate. Quinone + Succinate <=> Hydroquinone + Fumarate (R02164, EC 1.3.5.1). Catalysed by succinate dehydrogenase flavoprotein subunit: VPBB_0802; succinate dehydrogenase iron-sulfur subunit: VPBB_0803; succinate dehydrogenase cytochrome b subunit: VPBB_0800; succinate dehydrogenase membrane anchor subunit: VPBB_0801; succinate dehydrogenase flavoprotein subunit: VPBB_2690; succinate dehydrogenase iron-sulfur subunit: VPBB_2691; succinate dehydrogenase subunit C: VPBB_2692; succinate dehydrogenase subunit D: VPBB_2693.
9) Fumarate <=> (S)-Malate. (S)-Malate <=> Fumarate + H2O (R01082, EC 4.2.1.2). Catalysed by fumarate hydratase, class I: VPBB_1725; fumarate hydratase, class II: VPBB_2722.
10) (S)-Malate <=> Oxaloacetate. (S)-Malate + NAD+ <=> Oxaloacetate + NADH + H+ (R00342, EC 1.1.1.37). Catalysed by malate dehydrogenase: VPBB_0334.

[Glycolysis, core module involving three-carbon compounds (module M00002, complete in this genome)]
1) Glycerone phosphate <=> D-Glyceraldehyde 3-phosphate. D-Glyceraldehyde 3-phosphate <=> Glycerone phosphate (R01015, EC 5.3.1.1). Catalysed by triosephosphate isomerase (TIM): VPBB_0251.
2) D-Glyceraldehyde 3-phosphate <=> 3-Phospho-D-glyceroyl phosphate. D-Glyceraldehyde 3-phosphate + Orthophosphate + NAD+ <=> 3-Phospho-D-glyceroyl phosphate + NADH + H+ (R01061, EC 1.2.1.12). Catalysed by glyceraldehyde 3-phosphate dehydrogenase (phosphorylating): VPBB_A1130.
3) 3-Phospho-D-glyceroyl phosphate <=> 3-Phospho-D-glycerate. ATP + 3-Phospho-D-glycerate <=> ADP + 3-Phospho-D-glyceroyl phosphate (R01512, EC 2.7.2.3). Catalysed by phosphoglycerate kinase: VPBB_2420.
4) 3-Phospho-D-glycerate <=> 2-Phospho-D-glycerate. 2-Phospho-D-glycerate <=> 3-Phospho-D-glycerate (R01518, EC 5.4.2.12). Catalysed by 2,3-bisphosphoglycerate-independent phosphoglycerate mutase: VPBB_2679.
5) 2-Phospho-D-glycerate <=> Phosphoenolpyruvate. 2-Phospho-D-glycerate <=> Phosphoenolpyruvate + H2O (R00658, EC 4.2.1.11). Catalysed by enolase 1/2/3: VPBB_2385.
6) Phosphoenolpyruvate => Pyruvate. ATP + Pyruvate <=> ADP + Phosphoenolpyruvate (R00200, EC 2.7.1.40). Catalysed by pyruvate kinase: VPBB_0364, VPBB_1875, VPBB_A0770.

[Methylcitrate cycle (module M00982, complete in this genome)]
1) Oxaloacetate + Propanoyl-CoA <=> 2-Methylcitrate. 2-Methylcitrate + CoA <=> Propanoyl-CoA + Oxaloacetate + H2O (R00931, EC 2.3.3.5). Catalysed by 2-methylcitrate synthase: VPBB_1507.
2) 2-Methylcitrate => 2-Methyl-trans-aconitate. 2-Methylcitrate <=> 2-Methyl-trans-aconitate + H2O (R11263, EC 4.2.1.117). Catalysed by 2-methylcitrate dehydratase (2-methyl-trans-aconitate forming): VPBB_1506.
3) 2-Methyl-trans-aconitate <=> (Z)-But-2-ene-1,2,3-tricarboxylate (R11264, EC 5.3.3.-). Catalysed by 2-methylaconitate isomerase: VPBB_1505.
4) (Z)-But-2-ene-1,2,3-tricarboxylate <=> (2S,3R)-3-Hydroxybutane-1,2,3-tricarboxylate. (2S,3R)-3-Hydroxybutane-1,2,3-tricarboxylate <=> (Z)-But-2-ene-1,2,3-tricarboxylate + H2O (R04425, EC 4.2.1.99). Catalysed by aconitate hydratase 2 / 2-methylisocitrate dehydratase: VPBB_2321.
5) (2S,3R)-3-Hydroxybutane-1,2,3-tricarboxylate <=> Succinate. (2S,3R)-3-Hydroxybutane-1,2,3-tricarboxylate <=> Pyruvate + Succinate (R00409, EC 4.1.3.30). Catalysed by isocitrate/methylisocitrate lyase: VPBB_0557; methylisocitrate lyase: VPBB_1508.
6) Succinate <=> Fumarate. Reaction R02164 (VPBB_0802, VPBB_0803, VPBB_0800, VPBB_0801, VPBB_2690, VPBB_2691, VPBB_2692, VPBB_2693), as in step 8 of module M00009.
7) Fumarate <=> (S)-Malate. Reaction R01082 (VPBB_1725, VPBB_2722), as in step 9 of module M00009.
8) (S)-Malate <=> Oxaloacetate. Reaction R00342 (VPBB_0334), as in step 10 of module M00009.

[Glyoxylate cycle (module M00012, complete in this genome)]
1) Acetyl-CoA + Oxaloacetate <=> Citrate. Reaction R00351 (VPBB_0799, VPBB_1507), as in step 1 of module M00009.
2) Citrate => cis-Aconitate. Reaction R01325 (VPBB_2321), as in step 2 of module M00009.
3) cis-Aconitate => Isocitrate. Reaction R01900 (VPBB_2321), as in step 2 of module M00009.
4) Isocitrate => Glyoxylate. Isocitrate <=> Succinate + Glyoxylate (R00479, EC 4.1.3.1). Catalysed by isocitrate/methylisocitrate lyase: VPBB_0557.
5) Acetyl-CoA + Glyoxylate <=> (S)-Malate. (S)-Malate + CoA <=> Acetyl-CoA + H2O + Glyoxylate (R00472, EC 2.3.3.9). Catalysed by malate synthase: VPBB_0556.
6) (S)-Malate <=> Oxaloacetate. Reaction R00342 (VPBB_0334), as in step 10 of module M00009.

[Entner-Doudoroff pathway, glucose-6P => glyceraldehyde-3P + pyruvate (module M00008, complete in this genome)]
1) beta-D-Glucose 6-phosphate => D-Glucono-1,5-lactone 6-phosphate. Reaction R02736 (VPBB_1570), as in step 1 of module M00004.
2) D-Glucono-1,5-lactone 6-phosphate => 6-Phospho-D-gluconate. Reaction R02035 (VPBB_1569), as in step 2 of module M00004.
3) 6-Phospho-D-gluconate => 2-Dehydro-3-deoxy-6-phospho-D-gluconate. 6-Phospho-D-gluconate <=> 2-Dehydro-3-deoxy-6-phospho-D-gluconate + H2O (R02036, EC 4.2.1.12). Catalysed by phosphogluconate dehydratase: VPBB_0057.
4) 2-Dehydro-3-deoxy-6-phospho-D-gluconate <=> D-Glyceraldehyde 3-phosphate + Pyruvate (R05605, EC 4.1.2.14). Catalysed by 2-dehydro-3-deoxyphosphogluconate aldolase / (4S)-4-hydroxy-2-oxoglutarate aldolase: VPBB_0060, VPBB_A0076.

[Glycine cleavage system (module M00621, complete in this genome)]
1) Glycine + Lipoylprotein <=> [Protein]-S8-aminomethyldihydrolipoyllysine + CO2 (R03425, EC 1.4.4.2). Catalysed by glycine cleavage system P protein (glycine dehydrogenase): VPBB_A0748.
2) [Protein]-S8-aminomethyldihydrolipoyllysine + Tetrahydrofolate <=> Dihydrolipoylprotein + 5,10-Methylenetetrahydrofolate + Ammonia (R04125, EC 2.1.2.10). Catalysed by glycine cleavage system T protein (aminomethyltransferase): VPBB_A0752.
3) Dihydrolipoylprotein => Lipoylprotein. Dihydrolipoylprotein + NAD+ <=> Lipoylprotein + NADH + H+ (R03815, EC 1.8.1.4). Catalysed by dihydrolipoyl dehydrogenase: VPBB_2339.
4) From the substrate of step 2: Glycine + Tetrahydrofolate => Ammonia + 5,10-Methylenetetrahydrofolate. Glycine + Tetrahydrofolate + NAD+ <=> 5,10-Methylenetetrahydrofolate + Ammonia + CO2 + NADH + H+ (R01221, EC 1.4.1.27). Catalysed by glycine cleavage system P protein (glycine dehydrogenase): VPBB_A0748; dihydrolipoyl dehydrogenase: VPBB_2339; glycine cleavage system T protein (aminomethyltransferase): VPBB_A0752; glycine cleavage system H protein: VPBB_A0749.

[Serine biosynthesis, glycerate-3P => serine (module M00020, complete in this genome)]
1) 3-Phospho-D-glycerate => 3-Phosphonooxypyruvate. 3-Phospho-D-glycerate + NAD+ <=> 3-Phosphonooxypyruvate + NADH + H+ (R01513, EC 1.1.1.95). Catalysed by D-3-phosphoglycerate dehydrogenase / 2-oxoglutarate reductase: VPBB_1687, VPBB_2413.
2) 3-Phosphonooxypyruvate => O-Phospho-L-serine. O-Phospho-L-serine + 2-Oxoglutarate <=> 3-Phosphonooxypyruvate + L-Glutamate (R04173, EC 2.6.1.52). Catalysed by phosphoserine aminotransferase: VPBB_1170.
3) O-Phospho-L-serine => L-Serine. O-Phospho-L-serine + H2O <=> L-Serine + Orthophosphate (R00582, EC 3.1.3.3). Catalysed by phosphoserine phosphatase: VPBB_2257.

[Cysteine biosynthesis, serine => cysteine (module M00021, complete in this genome)]
1) L-Serine => O-Acetyl-L-serine. L-Serine + Acetyl-CoA <=> O-Acetyl-L-serine + CoA (R00586, EC 2.3.1.30). Catalysed by serine O-acetyltransferase: VPBB_2684.
2) O-Acetyl-L-serine + Hydrogen sulfide => L-Cysteine. O-Acetyl-L-serine + Hydrogen sulfide <=> L-Cysteine + Acetate (R00897, EC 2.5.1.47). Catalysed by cysteine synthase: VPBB_0760, VPBB_0903.

[Phosphate acetyltransferase-acetate kinase pathway, acetyl-CoA => acetate (module M00579, complete in this genome)]
1) Acetyl-CoA <=> Acetyl phosphate. Acetyl-CoA + Orthophosphate <=> CoA + Acetyl phosphate (R00230, EC 2.3.1.8). Catalysed by phosphate acetyltransferase: VPBB_1919.
2) Acetyl phosphate <=> Acetate. ATP + Acetate <=> ADP + Acetyl phosphate (R00315, EC 2.7.2.1). Catalysed by acetate kinase: VPBB_1918, VPBB_A0558.

[Reductive pentose phosphate cycle (Calvin cycle) (module M00165, partly present)]
1) CO2 + D-Ribulose 1,5-bisphosphate => 3-Phospho-D-glycerate. Reaction R00024. No gene is listed for this step.
2) 3-Phospho-D-glycerate <=> 3-Phospho-D-glyceroyl phosphate. Reaction R01512 (VPBB_2420), as in step 3 of module M00002.
3) 3-Phospho-D-glyceroyl phosphate <=> D-Glyceraldehyde 3-phosphate. Reaction R01061 (VPBB_A1130), as in step 2 of module M00002.
4) D-Glyceraldehyde 3-phosphate <=> Glycerone phosphate. Reaction R01015 (VPBB_0251), as in step 1 of module M00002.
5) D-Glyceraldehyde 3-phosphate + Glycerone phosphate <=> D-Fructose 1,6-bisphosphate. D-Fructose 1,6-bisphosphate <=> Glycerone phosphate + D-Glyceraldehyde 3-phosphate (R01068, EC 4.1.2.13). Catalysed by fructose-bisphosphate aldolase, class II: VPBB_2419.
6) D-Fructose 1,6-bisphosphate => D-Fructose 6-phosphate. D-Fructose 1,6-bisphosphate + H2O <=> D-Fructose 6-phosphate + Orthophosphate (R00762, EC 3.1.3.11). Catalysed by fructose-1,6-bisphosphatase II: VPBB_0257; fructose-1,6-bisphosphatase I: VPBB_0323.
7) D-Fructose 6-phosphate + D-Glyceraldehyde 3-phosphate <=> D-Erythrose 4-phosphate + D-Xylulose 5-phosphate. Reaction R01067 (VPBB_2425, VPBB_A1082), as in step 8 of module M00004.
8) D-Erythrose 4-phosphate + Glycerone phosphate => Sedoheptulose 1,7-bisphosphate. Sedoheptulose 1,7-bisphosphate <=> Glycerone phosphate + D-Erythrose 4-phosphate (R01829, EC 4.1.2.13). Catalysed by fructose-bisphosphate aldolase, class II: VPBB_2419.
9) From the product of step 7: D-Erythrose 4-phosphate + D-Fructose 6-phosphate <=> Sedoheptulose 7-phosphate + D-Glyceraldehyde 3-phosphate. Reaction R08575 (VPBB_A1081), as in step 7 of module M00004.
10) From the product of step 8: Sedoheptulose 1,7-bisphosphate => Sedoheptulose 7-phosphate. Reaction R01845. No gene is listed for this step.
11) Sedoheptulose 7-phosphate + D-Glyceraldehyde 3-phosphate <=> D-Ribose 5-phosphate + D-Xylulose 5-phosphate. Reaction R01641 (VPBB_2425, VPBB_A1082), as in step 6 of module M00004.
12) D-Ribose 5-phosphate <=> D-Ribulose 5-phosphate. Reaction R01056 (VPBB_2412), as in step 5 of module M00004.
13) From the product of step 11: D-Xylulose 5-phosphate <=> D-Ribulose 5-phosphate. Reaction R01529 (VPBB_2599), as in step 4 of module M00004.
14) D-Ribulose 5-phosphate => D-Ribulose 1,5-bisphosphate. ATP + D-Ribulose 5-phosphate <=> ADP + D-Ribulose 1,5-bisphosphate (R01523, EC 2.7.1.19). Catalysed by phosphoribulokinase: VPBB_2646.

[Photorespiration (module M00532, partly present)]
1) D-Ribulose 1,5-bisphosphate => 2-Phosphoglycolate + 3-Phospho-D-glycerate. Reaction R03140. No gene is listed for this step.
2) 2-Phosphoglycolate => Glycolate. Reaction R01334. No gene is listed for this step.
3) Glycolate + Oxygen => Glyoxylate + Hydrogen peroxide. Reaction R00475. No gene is listed for this step.
4) Hydrogen peroxide => Oxygen. 2 Hydrogen peroxide <=> Oxygen + 2 H2O (R00009, EC 1.11.1.6). Catalysed by catalase: VPBB_A0285, VPBB_A1291.
5) From the product of step 3: Glyoxylate + L-Glutamate => 2-Oxoglutarate + Glycine. Glycine + 2-Oxoglutarate <=> Glyoxylate + L-Glutamate (R00372, EC 2.6.1.44). Catalysed by alanine-glyoxylate transaminase / serine-glyoxylate transaminase / serine-pyruvate transaminase: VPBB_2534.
Alternative to step 5: Glyoxylate => Glycine. L-Alanine + Glyoxylate <=> Pyruvate + Glycine (R00369, EC 2.6.1.44). Catalysed by alanine-glyoxylate transaminase / serine-glyoxylate transaminase / serine-pyruvate transaminase: VPBB_2534.
6) Glycine => L-Serine. 5,10-Methylenetetrahydrofolate + Glycine + H2O <=> Tetrahydrofolate + L-Serine (R00945, EC 2.1.2.1). Catalysed by glycine hydroxymethyltransferase: VPBB_0686, VPBB_A0750.
7) L-Serine + Glyoxylate <=> Hydroxypyruvate + Glycine (R00588, EC 2.6.1.45). Catalysed by alanine-glyoxylate transaminase / serine-glyoxylate transaminase / serine-pyruvate transaminase: VPBB_2534.
8) Hydroxypyruvate => D-Glycerate. D-Glycerate + NAD+ <=> Hydroxypyruvate + NADH + H+ (R01388, EC 1.1.1.29). Catalysed by glycerate dehydrogenase: VPBB_2497.
9) D-Glycerate => 3-Phospho-D-glycerate. Reaction R01514. No gene is listed for this step.
10) From the product of step 7: Glycine => Ammonia. Reaction R01221 (VPBB_A0748, VPBB_2339, VPBB_A0752, VPBB_A0749), as in step 4 of module M00621.

[C4-dicarboxylic acid cycle, phosphoenolpyruvate carboxykinase type (module M00170, partly present)]
1) Phosphoenolpyruvate => Oxaloacetate. Orthophosphate + Oxaloacetate <=> H2O + Phosphoenolpyruvate + CO2 (R00345, EC 4.1.1.31). Catalysed by phosphoenolpyruvate carboxylase: VPBB_2618.
2) Oxaloacetate <=> L-Aspartate. Reaction R00355. No gene is listed for this step.
3) L-Aspartate <=> Oxaloacetate. Reaction R00355. No gene is listed for this step.
4) Oxaloacetate => Phosphoenolpyruvate. ATP + Oxaloacetate <=> ADP + Phosphoenolpyruvate + CO2 (R00341, EC 4.1.1.49). Catalysed by phosphoenolpyruvate carboxykinase (ATP): VPBB_0119.

[Further reactions]
Acetyl-CoA => Malonyl-CoA. ATP + Acetyl-CoA + HCO3- <=> ADP + Orthophosphate + Malonyl-CoA (R00742, EC 6.4.1.2). Catalysed by acetyl-CoA carboxylase, biotin carboxylase subunit: VPBB_2730; acetyl-CoA carboxylase carboxyl transferase subunit beta: VPBB_2008, VPBB_A0735; acetyl-CoA carboxylase biotin carboxyl carrier protein: VPBB_2729.
3-Hydroxypropionyl-CoA => Propenoyl-CoA. 3-Hydroxypropionyl-CoA <=> Propenoyl-CoA + H2O (R03045, EC 4.2.1.17). Catalysed by 3-hydroxyacyl-CoA dehydrogenase / enoyl-CoA hydratase / 3-hydroxybutyryl-CoA epimerase: VPBB_2026; 3-hydroxyacyl-CoA dehydrogenase / enoyl-CoA hydratase / 3-hydroxybutyryl-CoA epimerase / enoyl-CoA isomerase: VPBB_0029.
Crotonoyl-CoA <=> (S)-3-Hydroxybutanoyl-CoA. (S)-3-Hydroxybutanoyl-CoA <=> Crotonoyl-CoA + H2O (R03026, EC 4.2.1.17). Catalysed by 3-hydroxyacyl-CoA dehydrogenase / enoyl-CoA hydratase / 3-hydroxybutyryl-CoA epimerase: VPBB_2026; 3-hydroxyacyl-CoA dehydrogenase / enoyl-CoA hydratase / 3-hydroxybutyryl-CoA epimerase / enoyl-CoA isomerase: VPBB_0029.
(S)-3-Hydroxybutanoyl-CoA <=> Acetoacetyl-CoA. (S)-3-Hydroxybutanoyl-CoA + NAD+ <=> Acetoacetyl-CoA + NADH + H+ (R01975, EC 1.1.1.35). Catalysed by 3-hydroxyacyl-CoA dehydrogenase / enoyl-CoA hydratase / 3-hydroxybutyryl-CoA epimerase: VPBB_2026; 3-hydroxyacyl-CoA dehydrogenase / enoyl-CoA hydratase / 3-hydroxybutyryl-CoA epimerase / enoyl-CoA isomerase: VPBB_0029.
Acetoacetyl-CoA <=> Acetyl-CoA. 2 Acetyl-CoA <=> CoA + Acetoacetyl-CoA (R00238, EC 2.3.1.9). Catalysed by acetyl-CoA C-acetyltransferase: VPBB_A0566, VPBB_A1026, VPBB_A1104.
Pyruvate => Phosphoenolpyruvate. ATP + Pyruvate + H2O <=> AMP + Phosphoenolpyruvate + Orthophosphate (R00199, EC 2.7.9.2). Catalysed by pyruvate, water dikinase: VPBB_A0343.
Acetoacetyl-CoA <=> (R)-3-Hydroxybutanoyl-CoA. (R)-3-Hydroxybutanoyl-CoA + NADP+ <=> Acetoacetyl-CoA + NADPH + H+ (R01977, EC 1.1.1.36). Catalysed by acetoacetyl-CoA reductase: VPBB_A1105.
D-Fructose 6-phosphate => D-Fructose 1,6-bisphosphate. ATP + D-Fructose 6-phosphate <=> ADP + D-Fructose 1,6-bisphosphate (R00756, EC 2.7.1.11). Catalysed by 6-phosphofructokinase 1: VPBB_2705.
(S)-Malate <=> Pyruvate. (S)-Malate + NAD+ <=> Pyruvate + CO2 + NADH + H+ (R00214, EC 1.1.1.38). Catalysed by malate dehydrogenase (oxaloacetate-decarboxylating): VPBB_1182.
Acetate => Acetyl-CoA. ATP + Acetate + CoA <=> AMP + Diphosphate + Acetyl-CoA (R00235, EC 6.2.1.1). Catalysed by acetyl-CoA synthetase: VPBB_2727.
Formate + Tetrahydrofolate => 10-Formyltetrahydrofolate. Tetrahydrofolate + Formate + ATP <=> ADP + Orthophosphate + 10-Formyltetrahydrofolate (R00943, EC 6.3.4.3). Catalysed by formate--tetrahydrofolate ligase: VPBB_A0780.
10-Formyltetrahydrofolate => 5,10-Methenyltetrahydrofolate. 5,10-Methenyltetrahydrofolate + H2O <=> 10-Formyltetrahydrofolate + H+ (R01655, EC 3.5.4.9). Catalysed by methylenetetrahydrofolate dehydrogenase (NADP+) / methenyltetrahydrofolate cyclohydrolase: VPBB_0833.
5,10-Methenyltetrahydrofolate => 5,10-Methylenetetrahydrofolate. 5,10-Methylenetetrahydrofolate + NADP+ <=> 5,10-Methenyltetrahydrofolate + NADPH (R01220, EC 1.5.1.5). Catalysed by methylenetetrahydrofolate dehydrogenase (NADP+) / methenyltetrahydrofolate cyclohydrolase: VPBB_0833.
5,10-Methylenetetrahydrofolate => 5-Methyltetrahydrofolate. 5-Methyltetrahydrofolate + NAD+ <=> 5,10-Methylenetetrahydrofolate + NADH + H+ (R07168, EC 1.5.1.54). Catalysed by methylenetetrahydrofolate reductase (NADH): VPBB_2620.
3-Oxopropanoate => Acetyl-CoA. 3-Oxopropanoate + CoA + NAD+ <=> Acetyl-CoA + CO2 + NADH + H+ (R00705, EC 1.2.1.18, 1.2.1.27). Catalysed by malonate-semialdehyde dehydrogenase (acetylating) / methylmalonate-semialdehyde dehydrogenase: VPBB_A0567, VPBB_A1025.
3-Oxopropanoate => Acetyl-CoA. 3-Oxopropanoate + CoA + NADP+ <=> Acetyl-CoA + CO2 + NADPH + H+ (R00706, EC 1.2.1.18). Catalysed by malonate-semialdehyde dehydrogenase (acetylating) / methylmalonate-semialdehyde dehydrogenase: VPBB_A0567, VPBB_A1025.
2-Dehydro-3-deoxy-D-gluconate => 2-Dehydro-3-deoxy-6-phospho-D-gluconate. ATP + 2-Dehydro-3-deoxy-D-gluconate <=> ADP + 2-Dehydro-3-deoxy-6-phospho-D-gluconate (R01541, EC 2.7.1.45). Catalysed by 2-dehydro-3-deoxygluconokinase: VPBB_A0075.
(S)-Malate <=> Pyruvate + CO2. (S)-Malate + NADP+ <=> Pyruvate + CO2 + NADPH + H+ (R00216, EC 1.1.1.40). Catalysed by malate dehydrogenase (oxaloacetate-decarboxylating)(NADP+): VPBB_2624.
D-Ribose 5-phosphate <=> 5-Phospho-alpha-D-ribose 1-diphosphate. ATP + D-Ribose 5-phosphate <=> AMP + 5-Phospho-alpha-D-ribose 1-diphosphate (R01049, EC 2.7.6.1). Catalysed by ribose-phosphate pyrophosphokinase: VPBB_0708.
Pyruvate => Acetyl-CoA. Pyruvate + CoA + NAD+ <=> Acetyl-CoA + CO2 + NADH + H+ (R00209, EC 1.2.1.104). Catalysed by pyruvate dehydrogenase E1 component: VPBB_2341; dihydrolipoyl dehydrogenase: VPBB_2339; pyruvate dehydrogenase E2 component (dihydrolipoyllysine-residue acetyltransferase): VPBB_2340.
Crotonoyl-CoA => Butanoyl-CoA. Butanoyl-CoA + NAD+ <=> Crotonoyl-CoA + NADH + H+ (R01171, EC 1.3.1.44). Catalysed by enoyl-[acyl-carrier protein] reductase / trans-2-enoyl-CoA reductase (NAD+): VPBB_1155, VPBB_A0817.
2-Oxoglutarate => Succinyl-CoA. 2-Oxoglutarate + CoA + NAD+ <=> Succinyl-CoA + CO2 + NADH + H+ (R08549, EC 1.2.1.105). Catalysed by 2-oxoglutarate dehydrogenase E1 component: VPBB_0804; dihydrolipoyl dehydrogenase: VPBB_2339; 2-oxoglutarate dehydrogenase E2 component (dihydrolipoamide succinyltransferase): VPBB_0805.
alpha-D-Glucose 6-phosphate <=> beta-D-Fructose 6-phosphate (R02740, EC 5.3.1.9). Catalysed by glucose-6-phosphate isomerase: VPBB_2589.
L-Serine => Ammonia + Pyruvate. L-Serine <=> Pyruvate + Ammonia (R00220, EC 4.3.1.17, 4.3.1.19). Catalysed by L-serine dehydratase: VPBB_1731, VPBB_A0234; threonine dehydratase: VPBB_2911.
Formate => CO2. Formate + NAD+ <=> H+ + CO2 + NADH (R00519, EC 1.17.1.9). Catalysed by formate dehydrogenase major subunit: VPBB_1418, VPBB_A0440; formate dehydrogenase iron-sulfur subunit: VPBB_1419; formate dehydrogenase subunit gamma: VPBB_1420.
D-Gluconic acid => 6-Phospho-D-gluconate. ATP + D-Gluconic acid <=> ADP + 6-Phospho-D-gluconate (R01737, EC 2.7.1.12). Catalysed by gluconokinase: VPBB_0058.
Formaldehyde => Formate. S-Formylglutathione + H2O <=> Formate + Glutathione (R00527, EC 3.1.2.12). Catalysed by S-formylglutathione hydrolase: VPBB_A0063.
Formaldehyde => Formate. S-(Hydroxymethyl)glutathione + NAD+ <=> S-Formylglutathione + NADH + H+ (R06983, EC 1.1.1.284). Catalysed by S-(hydroxymethyl)glutathione dehydrogenase / alcohol dehydrogenase: VPBB_A0064.

[Modules complete in this genome]
Serine biosynthesis, glycerate-3P => serine (M00020)
Cysteine biosynthesis, serine => cysteine (M00021)
Citrate cycle, first carbon oxidation, oxaloacetate => 2-oxoglutarate (M00010)
Citrate cycle, second carbon oxidation, 2-oxoglutarate => oxaloacetate (M00011)
Glyoxylate cycle (M00012)
Glycolysis, core module involving three-carbon compounds (M00002)
Pentose phosphate pathway (Pentose phosphate cycle) (M00004)
PRPP biosynthesis, ribose-5P => PRPP (M00005)
Pentose phosphate pathway, oxidative phase, glucose-6P => ribulose-5P (M00006)
Pentose phosphate pathway, non-oxidative phase, fructose-6P => ribose-5P (M00007)
Entner-Doudoroff pathway, glucose-6P => glyceraldehyde-3P + pyruvate (M00008)
Citrate cycle (TCA cycle, Krebs cycle) (M00009)
Glycine cleavage system (M00621)
Phosphate acetyltransferase-acetate kinase pathway, acetyl-CoA => acetate (M00579)
CAM (Crassulacean acid metabolism), dark (M00168)
Pyruvate oxidation, pyruvate => acetyl-CoA (M00307)
Methylcitrate cycle (M00982)
